Transport in Lacticaseibacillus camelliae DSM 22697 = JCM 13995
Subsystem of Lactobacillus camelliae DSM 22697 = JCM 13995 (Tjmoutinho/Lactobacillus), a genome-scale metabolic model of Lacticaseibacillus camelliae DSM 22697 = JCM 13995. It holds 94 reactions and 106 genes.
The model file names no subsystems; reactions are grouped by the subsystem or pathway that their identifiers have in BiGG, VMH, KEGG or MetaCyc, so a group may be only a fragment of its pathway.

- 2 H+ [cytosol] + H2 [cytosol] + Ubiquinone-8 [cytosol] => 2 H+ [extracellular] + Ubiquinol-8 [cytosol]. hydrogenase (ubiquinone-8: 2 protons) (EC 1.18.99.1), encoded by 1423730_._3_._peg_._729 or 1423730_._3_._peg_._730.
- H2O [cytosol] + ATP [cytosol] + Galactose [extracellular] => ADP [cytosol] + Phosphate [cytosol] + H+ [cytosol] + Galactose [cytosol]. D-galactose transport via ABC system, encoded by (1423730_._3_._peg_._1423 or 1423730_._3_._peg_._1424) and 1423730_._3_._peg_._1422 and 1423730_._3_._peg_._1426.
- H2O [cytosol] + ATP [cytosol] + L-methionine R-oxide [extracellular] => ADP [cytosol] + Phosphate [cytosol] + H+ [cytosol] + L-methionine R-oxide [cytosol]. L-methionine R-oxide transport via ABC system, encoded by (1423730_._3_._peg_._1219 or 1423730_._3_._peg_._1220 or 1423730_._3_._peg_._2143 or 1423730_._3_._peg_._2910 or 1423730_._3_._peg_._575 or 1423730_._3_._peg_._633) and 1423730_._3_._peg_._635.
- H2O [cytosol] + ATP [cytosol] + Pb [cytosol] => ADP [cytosol] + Phosphate [cytosol] + H+ [cytosol] + Pb [extracellular]. Lead (Pb+2) ABC transporter, encoded by 1423730_._3_._peg_._1085 or 1423730_._3_._peg_._2997 or 1423730_._3_._peg_._2998.
- Glycine [extracellular] + H+ [extracellular] <=> Glycine [cytosol] + H+ [cytosol]. glycine transport in/out via proton symport (EC 2.A.3.1.-), encoded by 1423730_._3_._peg_._917 or 1423730_._3_._peg_._918 or 1423730_._3_._peg_._919.
- H2O [cytosol] + ATP [cytosol] + L-alanylglycine [extracellular] => ADP [cytosol] + Phosphate [cytosol] + H+ [cytosol] + L-alanylglycine [cytosol]. oligopeptide-transporting ATPase (EC 3.6.3.23, 3.A.1.5.-), encoded by 1423730_._3_._peg_._1263 or (1423730_._3_._peg_._1260 or 1423730_._3_._peg_._1261) or 1423730_._3_._peg_._1262 or (1423730_._3_._peg_._1255 or 1423730_._3_._peg_._1256 or 1423730_._3_._peg_._1354 or 1423730_._3_._peg_._1355).
- H2O [cytosol] + ATP [cytosol] + ala-L-Thr-L [extracellular] => ADP [cytosol] + Phosphate [cytosol] + H+ [cytosol] + ala-L-Thr-L [cytosol]. Dipeptide transport via ABC system (ala-thr) (EC 3.A.1.5.-), encoded by 1423730_._3_._peg_._1263 or (1423730_._3_._peg_._1260 or 1423730_._3_._peg_._1261) or 1423730_._3_._peg_._1262 or (1423730_._3_._peg_._1255 or 1423730_._3_._peg_._1256 or 1423730_._3_._peg_._1354 or 1423730_._3_._peg_._1355).
- H2O [cytosol] + ATP [cytosol] + ala-L-glu-L [extracellular] => ADP [cytosol] + Phosphate [cytosol] + H+ [cytosol] + ala-L-glu-L [cytosol]. Dipeptide transport via ABC system (ala-glu) (EC 3.A.1.5.-), encoded by 1423730_._3_._peg_._1263 or (1423730_._3_._peg_._1260 or 1423730_._3_._peg_._1261) or 1423730_._3_._peg_._1262 or (1423730_._3_._peg_._1255 or 1423730_._3_._peg_._1256 or 1423730_._3_._peg_._1354 or 1423730_._3_._peg_._1355).
- Phosphoenolpyruvate [cytosol] + Salicin [extracellular] <=> Pyruvate [cytosol] + Salicin-6P [cytosol]. salicin transport via PEP:Pyr PTS, encoded by (1423730_._3_._peg_._2411 or 1423730_._3_._peg_._2571 or 1423730_._3_._peg_._2573 or 1423730_._3_._peg_._808 or 1423730_._3_._peg_._810 or 1423730_._3_._peg_._811) and (1423730_._3_._peg_._2411 or 1423730_._3_._peg_._2571 or 1423730_._3_._peg_._2573 or 1423730_._3_._peg_._808 or 1423730_._3_._peg_._810 or 1423730_._3_._peg_._811) and (1423730_._3_._peg_._2411 or 1423730_._3_._peg_._2571 or 1423730_._3_._peg_._2573 or 1423730_._3_._peg_._808 or 1423730_._3_._peg_._810 or 1423730_._3_._peg_._811) and 1423730_._3_._peg_._2831.
- Phosphoenolpyruvate [cytosol] + GLUM [extracellular] <=> Pyruvate [cytosol] + D-Glucosamine phosphate [cytosol]. D-glucosamine transport via PEP:Pyr PTS, encoded by 1423730_._3_._peg_._2831.
- Phosphoenolpyruvate [cytosol] + D-Fructose [extracellular] <=> Pyruvate [cytosol] + D-fructose-1-phosphate [cytosol]. D-fructose transport via PEP:Pyr PTS, encoded by (1423730_._3_._peg_._3050 or 1423730_._3_._peg_._3447) and (1423730_._3_._peg_._3050 or 1423730_._3_._peg_._3447) and (1423730_._3_._peg_._3050 or 1423730_._3_._peg_._3447) and 1423730_._3_._peg_._2831.
- Phosphoenolpyruvate [cytosol] + D-Mannitol [extracellular] <=> Pyruvate [cytosol] + D-mannitol-1-phosphate [cytosol]. mannitol transport via PEP:Pyr PTS, encoded by 1423730_._3_._peg_._2831.
- Phosphoenolpyruvate [cytosol] + Maltose [extracellular] <=> Pyruvate [cytosol] + maltose-6-phosphate [cytosol]. maltose transport via PEP:Pyr PTS, encoded by 1423730_._3_._peg_._2015 and 1423730_._3_._peg_._2015 and 1423730_._3_._peg_._2831.
- Phosphoenolpyruvate [cytosol] + Sucrose [extracellular] <=> Pyruvate [cytosol] + 6-Phosphosucrose [cytosol]. sucrose transport via PEP:Pyr PTS, encoded by (1423730_._3_._peg_._244 or 1423730_._3_._peg_._245) and (1423730_._3_._peg_._244 or 1423730_._3_._peg_._245) and 1423730_._3_._peg_._2831.
- Phosphoenolpyruvate [cytosol] + Dulcose [extracellular] <=> Pyruvate [cytosol] + Galactitol 1-phosphate [cytosol]. Galactitol transport via PEP:Pyr PTS, encoded by 1423730_._3_._peg_._2831.
- Phosphoenolpyruvate [cytosol] + N-Acetyl-D-glucosamine [extracellular] <=> Pyruvate [cytosol] + N-Acetyl-D-glucosamine 6-phosphate [cytosol]. N-Acetyl-D-glucosamine transport via PEP:Pyr PTS, encoded by 1423730_._3_._peg_._2831.
- Phosphoenolpyruvate [cytosol] + Ursin [extracellular] <=> Pyruvate [cytosol] + Arbutin-6P [cytosol]. arbutin transport via PEP:Pyr PTS, encoded by (1423730_._3_._peg_._2411 or 1423730_._3_._peg_._2571 or 1423730_._3_._peg_._2573 or 1423730_._3_._peg_._808 or 1423730_._3_._peg_._810 or 1423730_._3_._peg_._811) and (1423730_._3_._peg_._2411 or 1423730_._3_._peg_._2571 or 1423730_._3_._peg_._2573 or 1423730_._3_._peg_._808 or 1423730_._3_._peg_._810 or 1423730_._3_._peg_._811) and (1423730_._3_._peg_._2411 or 1423730_._3_._peg_._2571 or 1423730_._3_._peg_._2573 or 1423730_._3_._peg_._808 or 1423730_._3_._peg_._810 or 1423730_._3_._peg_._811) and 1423730_._3_._peg_._2831.
- Phosphoenolpyruvate [cytosol] + Sorbitol [extracellular] <=> Pyruvate [cytosol] + Sorbitol 6-phosphate [cytosol]. D-sorbitol transport via PEP:Pyr PTS, encoded by 1423730_._3_._peg_._2831.
- Phosphoenolpyruvate [cytosol] + D-Mannose [extracellular] <=> Pyruvate [cytosol] + D-mannose-6-phosphate [cytosol]. D-mannose transport via PEP:Pyr PTS, encoded by (1423730_._3_._peg_._1070 or 1423730_._3_._peg_._55 or 1423730_._3_._peg_._56) or ((1423730_._3_._peg_._50 or 1423730_._3_._peg_._51) and (1423730_._3_._peg_._50 or 1423730_._3_._peg_._51) and (1423730_._3_._peg_._52 or 1423730_._3_._peg_._53 or 1423730_._3_._peg_._54) and 1423730_._3_._peg_._2831).
- D-Glucose [extracellular] + Phosphoenolpyruvate [cytosol] <=> Pyruvate [cytosol] + D-glucose-6-phosphate [cytosol]. D-glucose transport via PEP:Pyr PTS, encoded by 1423730_._3_._peg_._2831 or (1423730_._3_._peg_._2015 and 1423730_._3_._peg_._2015).
- Phosphoenolpyruvate [cytosol] + TRHL [extracellular] <=> Pyruvate [cytosol] + Trehalose 6-phosphate [cytosol]. trehalose transport via PEP:Pyr PTS, encoded by 1423730_._3_._peg_._2831 and 1423730_._3_._peg_._94 and 1423730_._3_._peg_._94.
- Phosphoenolpyruvate [cytosol] + CELB [extracellular] <=> Pyruvate [cytosol] + cellobiose 6-phoshate [cytosol]. cellobiose transport via PEP:Pyr PTS, encoded by ((1423730_._3_._peg_._1242 or 1423730_._3_._peg_._1589 or 1423730_._3_._peg_._1712 or 1423730_._3_._peg_._1956 or 1423730_._3_._peg_._2148 or 1423730_._3_._peg_._2236 or 1423730_._3_._peg_._2276 or 1423730_._3_._peg_._2405 or 1423730_._3_._peg_._2640 or 1423730_._3_._peg_._2641 or 1423730_._3_._peg_._2897 or 1423730_._3_._peg_._313 or 1423730_._3_._peg_._3301 or 1423730_._3_._peg_._3303 or 1423730_._3_._peg_._788 or 1423730_._3_._peg_._789) and 1423730_._3_._peg_._89) or (1423730_._3_._peg_._2056 or 1423730_._3_._peg_._2432 or 1423730_._3_._peg_._88).
- H2O [cytosol] + ATP [cytosol] + Cd2+ [cytosol] => ADP [cytosol] + Phosphate [cytosol] + H+ [cytosol] + Cd2+ [extracellular]. Cadmium-translocating P-type ATPase (EC 3.6.3.3, 3.6.3.46, 3.A.3.-.-), encoded by 1423730_._3_._peg_._1085 or 1423730_._3_._peg_._2997 or 1423730_._3_._peg_._2998.
- H2O [cytosol] => H2O [extracellular]. H2Ot5, no gene assigned.
- H2O [cytosol] + ATP [cytosol] + Cys-Gly [extracellular] => ADP [cytosol] + Phosphate [cytosol] + H+ [cytosol] + Cys-Gly [cytosol]. oligopeptide-transporting ATPase (EC 3.6.3.23, 3.A.1.5.-), encoded by 1423730_._3_._peg_._1263 or (1423730_._3_._peg_._1260 or 1423730_._3_._peg_._1261) or 1423730_._3_._peg_._1262 or (1423730_._3_._peg_._1255 or 1423730_._3_._peg_._1256 or 1423730_._3_._peg_._1354 or 1423730_._3_._peg_._1355).
- NH3 [extracellular] <=> NH3 [cytosol]. Ammonia transport via diffusion, encoded by 1423730_._3_._peg_._3164 or 1423730_._3_._peg_._3165.
- H2O [cytosol] + ATP [cytosol] + Gly-Met [extracellular] => ADP [cytosol] + Phosphate [cytosol] + H+ [cytosol] + Gly-Met [cytosol]. oligopeptide-transporting ATPase (EC 3.6.3.23, 3.A.1.5.-), encoded by 1423730_._3_._peg_._1263 or (1423730_._3_._peg_._1260 or 1423730_._3_._peg_._1261) or 1423730_._3_._peg_._1262 or (1423730_._3_._peg_._1255 or 1423730_._3_._peg_._1256 or 1423730_._3_._peg_._1354 or 1423730_._3_._peg_._1355).
- H2O [cytosol] + ATP [cytosol] + Phosphate [extracellular] <=> ADP [cytosol] + 2 Phosphate [cytosol] + H+ [cytosol]. phosphate-transporting ATPase (EC 3.6.3.27, 3.A.1.7.-, 7.3.2.1), encoded by (1423730_._3_._peg_._2269 or 1423730_._3_._peg_._2270 or 1423730_._3_._peg_._363) and (1423730_._3_._peg_._364 or 1423730_._3_._peg_._365) and (1423730_._3_._peg_._366 or 1423730_._3_._peg_._367).
- H2O [cytosol] + ATP [cytosol] + L-Methionine [extracellular] => ADP [cytosol] + Phosphate [cytosol] + L-Methionine [cytosol] + H+ [cytosol]. nonpolar-amino-acid-transporting ATPase (EC 3.6.3.22), encoded by (1423730_._3_._peg_._1219 or 1423730_._3_._peg_._1220 or 1423730_._3_._peg_._2143 or 1423730_._3_._peg_._2910 or 1423730_._3_._peg_._575 or 1423730_._3_._peg_._633) and 1423730_._3_._peg_._635.
- 0.5 O2 [cytosol] + 2.5 H+ [cytosol] + Ubiquinol-8 [cytosol] => H2O [cytosol] + 2.5 H+ [extracellular] + Ubiquinone-8 [cytosol]. cytochrome oxidase bo3 (ubiquinol-8: 2.5 protons), encoded by (1423730_._3_._peg_._729 or 1423730_._3_._peg_._730) and 1423730_._3_._peg_._731.
- H2O [cytosol] + ATP [cytosol] + Choline sulfate [extracellular] => ADP [cytosol] + Phosphate [cytosol] + H+ [cytosol] + Choline sulfate [cytosol]. Choline ABC transport, encoded by 1423730_._3_._peg_._869 or 1423730_._3_._peg_._870.
- H2O [cytosol] + ATP [cytosol] + Zn2+ [extracellular] => ADP [cytosol] + Phosphate [cytosol] + Zn2+ [cytosol] + H+ [cytosol]. zinc transport via ABC system (EC 3.A.1.15.-, 7.2.2.s), encoded by 1423730_._3_._peg_._3253.
- H2O [cytosol] + ATP [cytosol] + Choline [extracellular] => ADP [cytosol] + Phosphate [cytosol] + H+ [cytosol] + Choline [cytosol]. choline transport via ABC system, encoded by 1423730_._3_._peg_._869 or 1423730_._3_._peg_._870.
- H2O [cytosol] + ATP [cytosol] + ala-L-asp-L [extracellular] => ADP [cytosol] + Phosphate [cytosol] + H+ [cytosol] + ala-L-asp-L [cytosol]. oligopeptide-transporting ATPase (EC 3.6.3.23, 3.A.1.5.-), encoded by 1423730_._3_._peg_._1263 or (1423730_._3_._peg_._1260 or 1423730_._3_._peg_._1261) or 1423730_._3_._peg_._1262 or (1423730_._3_._peg_._1255 or 1423730_._3_._peg_._1256 or 1423730_._3_._peg_._1354 or 1423730_._3_._peg_._1355).
- H2O [cytosol] + ATP [cytosol] + Gly-Phe [extracellular] => ADP [cytosol] + Phosphate [cytosol] + H+ [cytosol] + Gly-Phe [cytosol]. Gly-Phe ABC transporters (EC 3.A.1.5.-), encoded by 1423730_._3_._peg_._1263 or (1423730_._3_._peg_._1260 or 1423730_._3_._peg_._1261) or 1423730_._3_._peg_._1262 or (1423730_._3_._peg_._1255 or 1423730_._3_._peg_._1256 or 1423730_._3_._peg_._1354 or 1423730_._3_._peg_._1355).
- H+ [extracellular] + D-Serine [extracellular] <=> H+ [cytosol] + D-Serine [cytosol]. D-serine transport via proton symport (EC 2.A.3.1.-), encoded by 1423730_._3_._peg_._917 or 1423730_._3_._peg_._918 or 1423730_._3_._peg_._919.
- L-Serine [extracellular] + H+ [extracellular] <=> L-Serine [cytosol] + H+ [cytosol]. SERt2 (EC 2.A.42.-.-), encoded by 1423730_._3_._peg_._917 or 1423730_._3_._peg_._918 or 1423730_._3_._peg_._919.
- H2O [cytosol] + ATP [cytosol] + D-Methionine [extracellular] => ADP [cytosol] + Phosphate [cytosol] + H+ [cytosol] + D-Methionine [cytosol]. D-methionine transport via ABC system (EC 7.4.2.j), encoded by (1423730_._3_._peg_._1219 or 1423730_._3_._peg_._1220 or 1423730_._3_._peg_._2143 or 1423730_._3_._peg_._2910 or 1423730_._3_._peg_._575 or 1423730_._3_._peg_._633) and 1423730_._3_._peg_._635.
- H2O [cytosol] + ATP [cytosol] + Butyro-betaine [extracellular] => ADP [cytosol] + Phosphate [cytosol] + H+ [cytosol] + Butyro-betaine [cytosol]. Butyro-betaine ABC transport, encoded by 1423730_._3_._peg_._2748 and 1423730_._3_._peg_._2749 and 1423730_._3_._peg_._2749.
- H2O [cytosol] + ATP [cytosol] + Gly-Cys [extracellular] => ADP [cytosol] + Phosphate [cytosol] + H+ [cytosol] + Gly-Cys [cytosol]. Gly-Cys ABC transporters (EC 3.A.1.5.-), encoded by 1423730_._3_._peg_._1263 or (1423730_._3_._peg_._1260 or 1423730_._3_._peg_._1261) or 1423730_._3_._peg_._1262 or (1423730_._3_._peg_._1255 or 1423730_._3_._peg_._1256 or 1423730_._3_._peg_._1354 or 1423730_._3_._peg_._1355).
- H+ [extracellular] + XAN [extracellular] <=> H+ [cytosol] + XAN [cytosol]. Xanthine ion-coupled transport (EC 2.A.40.-.-), encoded by 1423730_._3_._peg_._1507.
- H2O [cytosol] + ATP [cytosol] + Gly-Gln [extracellular] => ADP [cytosol] + Phosphate [cytosol] + H+ [cytosol] + Gly-Gln [cytosol]. oligopeptide-transporting ATPase (EC 3.6.3.23, 3.A.1.5.-), encoded by 1423730_._3_._peg_._1263 or (1423730_._3_._peg_._1260 or 1423730_._3_._peg_._1261) or 1423730_._3_._peg_._1262 or (1423730_._3_._peg_._1255 or 1423730_._3_._peg_._1256 or 1423730_._3_._peg_._1354 or 1423730_._3_._peg_._1355).
- H+ [extracellular] + Riboflavin [extracellular] <=> H+ [cytosol] + Riboflavin [cytosol]. riboflavin transport in via proton symport, encoded by 1423730_._3_._peg_._455.
- H2O [cytosol] + ATP [cytosol] + Amylotriose [extracellular] => ADP [cytosol] + Phosphate [cytosol] + H+ [cytosol] + Amylotriose [cytosol]. ATP phosphohydrolase (disaccharide-importing) (EC 3.6.3.18), encoded by 1423730_._3_._peg_._421.
- H+ [extracellular] + D-Alanine [extracellular] <=> H+ [cytosol] + D-Alanine [cytosol]. D-alanine transport via proton symport (EC 2.A.3.1.-), encoded by (1423730_._3_._peg_._917 or 1423730_._3_._peg_._918 or 1423730_._3_._peg_._919) or (1423730_._3_._peg_._917 or 1423730_._3_._peg_._918 or 1423730_._3_._peg_._919).
- H2O [cytosol] + ATP [cytosol] + Maltose [extracellular] => ADP [cytosol] + Phosphate [cytosol] + H+ [cytosol] + Maltose [cytosol]. Maltose-ABC transport (EC 3.6.3.18, 3.6.3.19, 3.A.1.1.-), encoded by 1423730_._3_._peg_._421.
- L-Lysine [extracellular] + H+ [extracellular] <=> L-Lysine [cytosol] + H+ [cytosol]. L-lysine reversible transport via proton symport, encoded by 1423730_._3_._peg_._1888.
- H2O [cytosol] + ATP [cytosol] + BET [extracellular] => ADP [cytosol] + Phosphate [cytosol] + H+ [cytosol] + BET [cytosol]. Glycine betaine transport via ABC system (EC 3.A.1.12.-), encoded by (1423730_._3_._peg_._2748 and 1423730_._3_._peg_._2749 and 1423730_._3_._peg_._2749) or 1423730_._3_._peg_._2748.
- H2O [cytosol] + ATP [cytosol] + Gly-Tyr [extracellular] => ADP [cytosol] + Phosphate [cytosol] + H+ [cytosol] + Gly-Tyr [cytosol]. Gly-Try ABC transporters (EC 3.A.1.5.-), encoded by 1423730_._3_._peg_._1263 or (1423730_._3_._peg_._1260 or 1423730_._3_._peg_._1261) or 1423730_._3_._peg_._1262 or (1423730_._3_._peg_._1255 or 1423730_._3_._peg_._1256 or 1423730_._3_._peg_._1354 or 1423730_._3_._peg_._1355).
- H2O [cytosol] + ATP [cytosol] + fe3 [extracellular] => ADP [cytosol] + Phosphate [cytosol] + H+ [cytosol] + fe3 [cytosol]. ATP phosphohydrolase (ferric-ion-transporting) (EC 3.6.3.30, 7.2.2.e), no gene assigned.
- H+ [cytosol] + Na+ [extracellular] <=> H+ [extracellular] + Na+ [cytosol]. Proton sodium antiport, encoded by 1423730_._3_._peg_._1210.
- Mn2+ [extracellular] + H+ [extracellular] => Mn2+ [cytosol] + H+ [cytosol]. manganese transport in via proton symport (EC 2.A.55.-.-), encoded by 1423730_._3_._peg_._104 or 1423730_._3_._peg_._105 or 1423730_._3_._peg_._106 or 1423730_._3_._peg_._2003 or 1423730_._3_._peg_._2042.
- Co2+ [cytosol] <=> Co2+ [extracellular]. cobalt transport in/out via permease (no H+), encoded by 1423730_._3_._peg_._1287 or 1423730_._3_._peg_._2538.
- H2O [cytosol] + ATP [cytosol] + ARSENOBETAINE [extracellular] => ADP [cytosol] + Phosphate [cytosol] + H+ [cytosol] + ARSENOBETAINE [cytosol]. arsenobetaine transport in via ABC system, encoded by 1423730_._3_._peg_._2748 and 1423730_._3_._peg_._2749 and 1423730_._3_._peg_._2749.
- H2O [cytosol] + ATP [cytosol] + L-Methionine S-oxide [extracellular] => ADP [cytosol] + Phosphate [cytosol] + H+ [cytosol] + L-Methionine S-oxide [cytosol]. L-methionine S-oxide transport via ABC system, encoded by (1423730_._3_._peg_._1219 or 1423730_._3_._peg_._1220 or 1423730_._3_._peg_._2143 or 1423730_._3_._peg_._2910 or 1423730_._3_._peg_._575 or 1423730_._3_._peg_._633) and 1423730_._3_._peg_._635.
- H2O [cytosol] + ATP [cytosol] + Hg2+ [cytosol] => ADP [cytosol] + Phosphate [cytosol] + H+ [cytosol] + Hg2+ [extracellular]. Mercury (Hg+2) ABC transporter, encoded by 1423730_._3_._peg_._1085 or 1423730_._3_._peg_._2997 or 1423730_._3_._peg_._2998.
- H2O [cytosol] + ATP [cytosol] + Ala-Leu [extracellular] => ADP [cytosol] + Phosphate [cytosol] + H+ [cytosol] + Ala-Leu [cytosol]. oligopeptide-transporting ATPase (EC 3.6.3.23, 3.A.1.5.-), encoded by 1423730_._3_._peg_._1263 or (1423730_._3_._peg_._1260 or 1423730_._3_._peg_._1261) or 1423730_._3_._peg_._1262 or (1423730_._3_._peg_._1255 or 1423730_._3_._peg_._1256 or 1423730_._3_._peg_._1354 or 1423730_._3_._peg_._1355).
- H2O [cytosol] + ATP [cytosol] + gly-asp-L [extracellular] => ADP [cytosol] + Phosphate [cytosol] + H+ [cytosol] + gly-asp-L [cytosol]. oligopeptide-transporting ATPase (EC 3.6.3.23), encoded by 1423730_._3_._peg_._1263 or (1423730_._3_._peg_._1260 or 1423730_._3_._peg_._1261) or 1423730_._3_._peg_._1262 or (1423730_._3_._peg_._1255 or 1423730_._3_._peg_._1256 or 1423730_._3_._peg_._1354 or 1423730_._3_._peg_._1355).
- 0.5 O2 [cytosol] + 2 H+ [cytosol] + Menaquinol 8 [cytosol] => H2O [cytosol] + 2 H+ [extracellular] + Menaquinone 8 [cytosol]. cytochrome oxidase bd (menaquinol-8: 2 protons), encoded by (1423730_._3_._peg_._729 or 1423730_._3_._peg_._730) or 1423730_._3_._peg_._731.
- H+ [extracellular] + HYXN [extracellular] <=> H+ [cytosol] + HYXN [cytosol]. Hypoxanthine ion-coupled transport, encoded by 1423730_._3_._peg_._2492 or 1423730_._3_._peg_._2493 or 1423730_._3_._peg_._2495 or 1423730_._3_._peg_._34 or 1423730_._3_._peg_._35.
- H2O [cytosol] + ATP [cytosol] + crotonobetaine [extracellular] => ADP [cytosol] + Phosphate [cytosol] + H+ [cytosol] + crotonobetaine [cytosol]. Crotono-betaine ABC transport, encoded by 1423730_._3_._peg_._2748 and 1423730_._3_._peg_._2749 and 1423730_._3_._peg_._2749.
- H2O [cytosol] + ATP [cytosol] + gly-pro-L [extracellular] => ADP [cytosol] + Phosphate [cytosol] + H+ [cytosol] + gly-pro-L [cytosol]. Dipeptide transport via ABC system (gly-pro-L) (EC 3.A.1.5.-), encoded by 1423730_._3_._peg_._1263 or (1423730_._3_._peg_._1260 or 1423730_._3_._peg_._1261) or 1423730_._3_._peg_._1262 or (1423730_._3_._peg_._1255 or 1423730_._3_._peg_._1256 or 1423730_._3_._peg_._1354 or 1423730_._3_._peg_._1355).
- H2O [cytosol] + ATP [cytosol] + Maltohexaose [extracellular] => ADP [cytosol] + Phosphate [cytosol] + H+ [cytosol] + Maltohexaose [cytosol]. maltohexaose transport via ABC system, encoded by 1423730_._3_._peg_._421.
- H2O [cytosol] + ATP [cytosol] + Gly-Leu [extracellular] => ADP [cytosol] + Phosphate [cytosol] + H+ [cytosol] + Gly-Leu [cytosol]. Gly-Leu ABC transporters (EC 3.A.1.5.-), encoded by 1423730_._3_._peg_._1263 or (1423730_._3_._peg_._1260 or 1423730_._3_._peg_._1261) or 1423730_._3_._peg_._1262 or (1423730_._3_._peg_._1255 or 1423730_._3_._peg_._1256 or 1423730_._3_._peg_._1354 or 1423730_._3_._peg_._1355).
- H2O [cytosol] + ATP [cytosol] + Mn2+ [extracellular] => ADP [cytosol] + Phosphate [cytosol] + Mn2+ [cytosol] + H+ [cytosol]. ABC-type manganese permease complex (EC 3.6.3.35, 3.A.1.15.-, 7.2.2.c), encoded by (1423730_._3_._peg_._1997 or 1423730_._3_._peg_._1998) and 1423730_._3_._peg_._1995 and 1423730_._3_._peg_._1996.
- O2 [extracellular] <=> O2 [cytosol]. O2 transport via diffusion, no gene assigned.
- H2O [cytosol] + ATP [cytosol] + gly-glu-L [extracellular] => ADP [cytosol] + Phosphate [cytosol] + H+ [cytosol] + gly-glu-L [cytosol]. Dipeptide transport via ABC system (gly-glu), encoded by 1423730_._3_._peg_._1263 or (1423730_._3_._peg_._1260 or 1423730_._3_._peg_._1261) or 1423730_._3_._peg_._1262 or (1423730_._3_._peg_._1255 or 1423730_._3_._peg_._1256 or 1423730_._3_._peg_._1354 or 1423730_._3_._peg_._1355).
- H2O [cytosol] + ATP [cytosol] + Ala-Gln [extracellular] => ADP [cytosol] + Phosphate [cytosol] + H+ [cytosol] + Ala-Gln [cytosol]. oligopeptide-transporting ATPase (EC 3.6.3.23, 3.A.1.5.-), encoded by 1423730_._3_._peg_._1263 or (1423730_._3_._peg_._1260 or 1423730_._3_._peg_._1261) or 1423730_._3_._peg_._1262 or (1423730_._3_._peg_._1255 or 1423730_._3_._peg_._1256 or 1423730_._3_._peg_._1354 or 1423730_._3_._peg_._1355).
- H+ [extracellular] + Uracil [extracellular] <=> H+ [cytosol] + Uracil [cytosol]. Uracil permease (EC 2.A.40.-.-), encoded by 1423730_._3_._peg_._985.
- H2O [cytosol] + ATP [cytosol] + met-L-ala-L [extracellular] => ADP [cytosol] + Phosphate [cytosol] + H+ [cytosol] + met-L-ala-L [cytosol]. Dipeptide transport via ABC system (met-ala) (EC 3.A.1.5.-), encoded by 1423730_._3_._peg_._1263 or (1423730_._3_._peg_._1260 or 1423730_._3_._peg_._1261) or 1423730_._3_._peg_._1262 or (1423730_._3_._peg_._1255 or 1423730_._3_._peg_._1256 or 1423730_._3_._peg_._1354 or 1423730_._3_._peg_._1355).
- H2O [cytosol] + ATP [cytosol] + gly-asn-L [extracellular] => ADP [cytosol] + Phosphate [cytosol] + H+ [cytosol] + gly-asn-L [cytosol]. Dipeptide transport via ABC system (gly-asn) (EC 3.A.1.5.-), encoded by 1423730_._3_._peg_._1263 or (1423730_._3_._peg_._1260 or 1423730_._3_._peg_._1261) or 1423730_._3_._peg_._1262 or (1423730_._3_._peg_._1255 or 1423730_._3_._peg_._1256 or 1423730_._3_._peg_._1354 or 1423730_._3_._peg_._1355).
- K+ [extracellular] <=> K+ [cytosol]. Potassium uptake (EC 1.A.1.-.-), encoded by 1423730_._3_._peg_._2579.
- H2O [cytosol] + ATP [cytosol] + Ala-His [extracellular] => ADP [cytosol] + Phosphate [cytosol] + H+ [cytosol] + Ala-His [cytosol]. oligopeptide-transporting ATPase (EC 3.6.3.23, 3.A.1.5.-), encoded by 1423730_._3_._peg_._1263 or (1423730_._3_._peg_._1260 or 1423730_._3_._peg_._1261) or 1423730_._3_._peg_._1262 or (1423730_._3_._peg_._1255 or 1423730_._3_._peg_._1256 or 1423730_._3_._peg_._1354 or 1423730_._3_._peg_._1355).
- CO2 [extracellular] <=> CO2 [cytosol]. CO2 transporter via diffusion, no gene assigned.
- H2O [cytosol] + ATP [cytosol] + Thiamin [extracellular] => ADP [cytosol] + Phosphate [cytosol] + H+ [cytosol] + Thiamin [cytosol]. thiamine transport via ABC system (EC 7.6.2.p), no gene assigned.
- H+ [extracellular] + Guanosine [extracellular] => H+ [cytosol] + Guanosine [cytosol]. Guanosine ion-coupled transport, no gene assigned.
- H2O [cytosol] + ATP [cytosol] + Spermidine [extracellular] => ADP [cytosol] + Phosphate [cytosol] + H+ [cytosol] + Spermidine [cytosol]. spermidine transport via ABC system (EC 3.6.3.31), no gene assigned.
- CoA [extracellular] => CoA [cytosol]. CoA transporter, no gene assigned.
- Cl- [extracellular] => Cl- [cytosol]. chlorideion transport out via diffusion, no gene assigned.
- Ca2+ [extracellular] + H+ [cytosol] => Ca2+ [cytosol] + H+ [extracellular]. calcium transport in/out via proton antiporter (EC 2.A.19.-.-), no gene assigned.
- H2O [cytosol] + ATP [cytosol] + L-Arginine [extracellular] => ADP [cytosol] + Phosphate [cytosol] + L-Arginine [cytosol] + H+ [cytosol]. ATP phosphohydrolase (polar-amino-acid-importing) (EC 3.6.3.21, 3.A.1.3.-), no gene assigned.
- H2O [cytosol] + ATP [cytosol] + L-Valine [extracellular] => ADP [cytosol] + Phosphate [cytosol] + H+ [cytosol] + L-Valine [cytosol]. nonpolar-amino-acid-transporting ATPase (EC 3.6.3.22), no gene assigned.
- NADP [extracellular] => NADP [cytosol]. NADP transporter, no gene assigned.
- H+ [extracellular] + Folate [extracellular] => H+ [cytosol] + Folate [cytosol]. folate transport via proton simport, no gene assigned.
- Sulfate [extracellular] + H+ [extracellular] => Sulfate [cytosol] + H+ [cytosol]. sulfate transport in via proton symport (EC 2.A.53.-.-), no gene assigned.
- H+ [extracellular] + ocdca [extracellular] => H+ [cytosol] + ocdca [cytosol]. Octadecanoate transport via proton symport, no gene assigned.
- Menaquinone 7 [extracellular] => Menaquinone 7 [cytosol]. Menaquinone transport, no gene assigned.
- H2O [cytosol] + ATP [cytosol] + L-Isoleucine [extracellular] => ADP [cytosol] + Phosphate [cytosol] + H+ [cytosol] + L-Isoleucine [cytosol]. nonpolar-amino-acid-transporting ATPase (EC 3.6.3.22), no gene assigned.
- L-Tryptophan [extracellular] + H+ [extracellular] => L-Tryptophan [cytosol] + H+ [cytosol]. L-tryptophan transport in via proton symport (EC 2.A.3.1.-), no gene assigned.
- H2O [cytosol] + ATP [cytosol] + Heme [extracellular] => ADP [cytosol] + Phosphate [cytosol] + Heme [cytosol] + H+ [cytosol]. Heme transport via ABC system, no gene assigned.
- H2O [cytosol] + ATP [cytosol] + Cu2+ [extracellular] => ADP [cytosol] + Phosphate [cytosol] + Cu2+ [cytosol] + H+ [cytosol]. Copper transport via ABC system, encoded by 1423730_._3_._peg_._1085 or 1423730_._3_._peg_._2997 or 1423730_._3_._peg_._2998.
- H2O [cytosol] + ATP [cytosol] + Cu2+ [cytosol] => ADP [cytosol] + Phosphate [cytosol] + Cu2+ [extracellular] + H+ [cytosol]. Copper-transporting ATPase (EC 3.6.3.-, 3.6.3.4, 3.A.3.-.-), encoded by 1423730_._3_._peg_._1085 or 1423730_._3_._peg_._2997 or 1423730_._3_._peg_._2998.
- H2O [cytosol] + ATP [cytosol] + Mg [extracellular] => ADP [cytosol] + Phosphate [cytosol] + H+ [cytosol] + Mg [cytosol]. Mg2+-importing ATPase (EC 3.6.3.2, 7.2.2.m), no gene assigned.
- Mg [cytosol] <=> Mg [extracellular]. magnesium transport in/out via permease (no H+) (EC 1.A.35.-.-), encoded by 1423730_._3_._peg_._1287 or 1423730_._3_._peg_._2538.

Genes: 1423730_._3_._peg_._729, 1423730_._3_._peg_._730, 1423730_._3_._peg_._1423, 1423730_._3_._peg_._1424, 1423730_._3_._peg_._1422, 1423730_._3_._peg_._1426, 1423730_._3_._peg_._1219, 1423730_._3_._peg_._1220, 1423730_._3_._peg_._2143, 1423730_._3_._peg_._2910, 1423730_._3_._peg_._575, 1423730_._3_._peg_._633, 1423730_._3_._peg_._635, 1423730_._3_._peg_._1085, 1423730_._3_._peg_._2997, 1423730_._3_._peg_._2998, 1423730_._3_._peg_._917, 1423730_._3_._peg_._918, 1423730_._3_._peg_._919, 1423730_._3_._peg_._1263, 1423730_._3_._peg_._1260, 1423730_._3_._peg_._1261, 1423730_._3_._peg_._1262, 1423730_._3_._peg_._1255, 1423730_._3_._peg_._1256, 1423730_._3_._peg_._1354, 1423730_._3_._peg_._1355, 1423730_._3_._peg_._2411, 1423730_._3_._peg_._2571, 1423730_._3_._peg_._2573, 1423730_._3_._peg_._808, 1423730_._3_._peg_._810, 1423730_._3_._peg_._811, 1423730_._3_._peg_._2831, 1423730_._3_._peg_._3050, 1423730_._3_._peg_._3447, 1423730_._3_._peg_._3164, 1423730_._3_._peg_._3165, 1423730_._3_._peg_._2015, 1423730_._3_._peg_._2269, 1423730_._3_._peg_._2270, 1423730_._3_._peg_._363, 1423730_._3_._peg_._364, 1423730_._3_._peg_._365, 1423730_._3_._peg_._366, 1423730_._3_._peg_._367, 1423730_._3_._peg_._731, 1423730_._3_._peg_._869, 1423730_._3_._peg_._870, 1423730_._3_._peg_._3253, 1423730_._3_._peg_._244, 1423730_._3_._peg_._245, 1423730_._3_._peg_._2748, 1423730_._3_._peg_._2749, 1423730_._3_._peg_._1507, 1423730_._3_._peg_._455, 1423730_._3_._peg_._421, 1423730_._3_._peg_._1070, 1423730_._3_._peg_._55, 1423730_._3_._peg_._56, 1423730_._3_._peg_._50, 1423730_._3_._peg_._51, 1423730_._3_._peg_._52, 1423730_._3_._peg_._53, 1423730_._3_._peg_._54, 1423730_._3_._peg_._1888, 1423730_._3_._peg_._1210, 1423730_._3_._peg_._104, 1423730_._3_._peg_._105, 1423730_._3_._peg_._106, 1423730_._3_._peg_._2003, 1423730_._3_._peg_._2042, 1423730_._3_._peg_._1287, 1423730_._3_._peg_._2538, 1423730_._3_._peg_._94, 1423730_._3_._peg_._2492, 1423730_._3_._peg_._2493, 1423730_._3_._peg_._2495, 1423730_._3_._peg_._34, 1423730_._3_._peg_._35, 1423730_._3_._peg_._1997, 1423730_._3_._peg_._1998, 1423730_._3_._peg_._1995, 1423730_._3_._peg_._1996, 1423730_._3_._peg_._985, 1423730_._3_._peg_._2579, 1423730_._3_._peg_._1242, 1423730_._3_._peg_._1589, 1423730_._3_._peg_._1712, 1423730_._3_._peg_._1956, 1423730_._3_._peg_._2148, 1423730_._3_._peg_._2236, 1423730_._3_._peg_._2276, 1423730_._3_._peg_._2405, 1423730_._3_._peg_._2640, 1423730_._3_._peg_._2641, 1423730_._3_._peg_._2897, 1423730_._3_._peg_._313, 1423730_._3_._peg_._3301, 1423730_._3_._peg_._3303, 1423730_._3_._peg_._788, 1423730_._3_._peg_._789, 1423730_._3_._peg_._89, 1423730_._3_._peg_._2056, 1423730_._3_._peg_._2432, 1423730_._3_._peg_._88